2702.516 (emmamglass/bacterialvaginosis_interactions): Thiamine metabolism
Organism: Gardnerella vaginalis
7 reactions and 5 genes.
The model file names no subsystems; reactions are grouped by the subsystem or pathway that their identifiers have in BiGG, VMH, KEGG or MetaCyc, so a group may be only a fragment of its pathway.
Identifiers like gva:HMPREF0424_1286 are KEGG genes, often of other species, which seem to stand in for this genome's matching genes.

- Glycine => Iminoglycine + 2 H+ in the cytosol. glycine oxidase (EC 1.4.3.19), encoded by gva:HMPREF0424_1286.
- Toxopyrimidine + ATP <=> ADP + H+ + 4-Amino-5-phosphomethyl-2-methylpyrimidine in the cytosol. Hydroxymethylpyrimidine Kinase (Phosphorylating) (EC 2.7.1.49), encoded by gva:HMPREF0424_1159.
- 4-Amino-5-phosphomethyl-2-methylpyrimidine + ATP <=> 4-Amino-2-methyl-5-diphosphomethylpyrimidine + ADP in the cytosol. Hydroxymethylpyrimidine Phosphokinase (EC 2.7.4.7), encoded by gva:HMPREF0424_1159.
- 4-Methyl-5--2-hydroxyethyl-thiazole + ATP <=> 4-Methyl-5--2-phosphoethyl-thiazole + ADP + H+ in the cytosol. Hydroxyethylthiazole Kinase (EC 2.7.1.50), encoded by gva:HMPREF0424_1158.
- Thiamine phosphate + H2O => Thiamin + Phosphate + H+ in the cytosol. Rxnqt-4191.D (EC 3.1.3.-, 3.1.3.100, 3.1.3.2), encoded by psuu:Psuf_007680.
- ATP + Thiamin <=> AMP + TPP + H+ in the cytosol. Thiamine Pyrophosphokinase (EC 2.7.6.2), encoded by gva:HMPREF0424_0473.
- H2O + TPP <=> Phosphate + H+ + Thiamine phosphate in the cytosol. Thiamin Diphosphate Phosphohydrolase (EC 3.6.1.15), encoded by psuu:Psuf_007680.

Genes: gva:HMPREF0424_1286, gva:HMPREF0424_1159, gva:HMPREF0424_1158, psuu:Psuf_007680, gva:HMPREF0424_0473